One subsystem of SRR9219961.asm1 (Gibbons-Lab/2021_microbiome_course_data), a genome-scale metabolic model of an organism or community that the file does not name: 7 reactions and 9 genes.
The model file names no subsystems; reactions are grouped by the subsystem or pathway that their identifiers have in BiGG, VMH, KEGG or MetaCyc, so a group may be only a fragment of its pathway.

reaction | equation | compartment | EC | gene rule | PMID
6PHBG_2 | Cellobiose 6 phosphate C12H21O14P + H2O => D-Glucose 6-phosphate + D-Glucose + 2 H+ | cytosol | - | k141_41_56 or k141_41_57 | -
Maltose 6  phosphate glucosidase | H2O + Maltose 6'-phosphate <=> D-Glucose 6-phosphate + D-Glucose | cytosol | 3.2.1.122 | k141_41_56 or k141_41_57 | -
Beta-glucosidase | Cellobiose + H2O <=> 2 D-Glucose | cytosol | 3.2.1.21, 3.2.1.74 | k141_29_7 or k141_69_15 | -
Alpha glucosidase | H2O + Maltose => 2 D-Glucose | cytosol | 3.2.1.20 | k141_121_11 or k141_163_10 | -
Maltose phosphorylase | Maltose + Phosphate => Beta D Glucose 1 phosphate + D-Glucose | cytosol | 2.4.1.8 | k141_85_5 | -
PGMT_2 | Beta D Glucose 1 phosphate => D-Glucose 6-phosphate | cytosol | - | k141_85_6 | -
MNXR86162 | Maltose + Phosphate => H2O + Maltose 6'-phosphate | cytosol | - | k141_168_13 | -

Genes: k141_41_56, k141_41_57, k141_29_7, k141_69_15, k141_121_11, k141_163_10, k141_85_5, k141_168_13, k141_85_6

Subsystem: Starch and sucrose metabolism